Pathway: Metabolic pathways - Paenibacillus chitinolyticus (part 4 of 8)
KEGG pathway pchi01100
Organism: Paenibacillus chitinolyticus (Prokaryotes > Bacteria > Bacilli > Paenibacillus)
Projected from a reference pathway through KEGG orthologs, so not all of it need apply to this organism.

[Reductive citrate cycle (Arnon-Buchanan cycle) (module M00173, partly present)]
(5) (S)-Malate <=> Fumarate. Reaction R01082 (PC41400_08750, aspA), as in step 9 of module M00009.
(6) Fumarate <=> Succinate. Reaction R02164 (PC41400_25390, PC41400_25385, PC41400_25395), as in step 8 of module M00009.
(7) Succinate <=> Succinyl-CoA. Reaction R00405 (PC41400_21780, PC41400_21785), as in step 7 of module M00009.
(8) Succinyl-CoA <=> 2-Oxoglutarate. Reaction R01197 (PC41400_21025, PC41400_21020), as in the alternative to steps 4-5 of module M00009.
(9) 2-Oxoglutarate <=> Isocitrate. Reaction R00267 (PC41400_08725), as in step 3 of module M00009.
(10) Isocitrate <=> cis-Aconitate. Reaction R01900 (acnA), as in step 2 of module M00009.
(11) cis-Aconitate <=> Citrate. Reaction R01325 (acnA), as in step 2 of module M00009.
(12) Citrate <=> (3S)-Citryl-CoA. Reaction R01322. No gene is listed for this step.
(13) (3S)-Citryl-CoA <=> Oxaloacetate + Acetyl-CoA. Reaction R00354. No gene is listed for this step.

[Heme biosynthesis, plants and bacteria, glutamate => heme (module M00121, partly present)]
(1) L-Glutamate <=> L-Glutamyl-tRNA(Glu). tRNA(Glu) + L-Glutamate + ATP <=> L-Glutamyl-tRNA(Glu) + Diphosphate + AMP (R05578, EC 6.1.1.24). Catalysed by nondiscriminating glutamyl-tRNA synthetase: PC41400_29265.
(2) L-Glutamyl-tRNA(Glu) <=> (S)-4-Amino-5-oxopentanoate. Reaction R04109 (PC41400_24635), as in step 1 of module M00926.
(3) (S)-4-Amino-5-oxopentanoate <=> 5-Aminolevulinate. Reaction R02272 (hemL, PC41400_27475), as in step 2 of module M00926.
(4) 5-Aminolevulinate <=> Porphobilinogen. Reaction R00036 (PC41400_24610), as in step 3 of module M00926.
(5) Porphobilinogen <=> Hydroxymethylbilane. Reaction R00084 (PC41400_24620), as in step 4 of module M00926.
(6) Hydroxymethylbilane <=> Uroporphyrinogen III. Reaction R03165 (cobA), as in step 5 of module M00926.
(7) Uroporphyrinogen III <=> Coproporphyrinogen III. Reaction R03197 (PC41400_24605), as in step 6 of module M00926.
(8) Coproporphyrinogen III <=> Protoporphyrinogen IX. Coproporphyrinogen III + 2 S-Adenosyl-L-methionine <=> Protoporphyrinogen IX + 2 CO2 + 2 L-Methionine + 2 5'-Deoxyadenosine (R06895, EC 1.3.98.3). Catalysed by oxygen-independent coproporphyrinogen III oxidase: PC41400_13940.
(9) Protoporphyrinogen IX <=> Protoporphyrin. Protoporphyrinogen IX + 3 Oxygen <=> Protoporphyrin + 3 Hydrogen peroxide (R03222, EC 1.3.3.4). Catalysed by protoporphyrinogen/coproporphyrinogen III oxidase: PC41400_24595.
(10) Protoporphyrin <=> Heme. Protoporphyrin + Fe2+ <=> Heme + 2 H+ (R00310, EC 4.98.1.1). Catalysed by protoporphyrin/coproporphyrin ferrochelatase: PC41400_24600.

[Cobalamin biosynthesis, cobyrinate a,c-diamide => cobalamin (module M00122, partly present)]
(1) Cob(II)yrinate a,c diamide <=> Adenosyl cobyrinate a,c diamide. 2 ATP + 2 Cob(II)yrinate a,c diamide + [Reduced NADPH---hemoprotein reductase] <=> 2 Triphosphate + 2 Adenosyl cobyrinate a,c diamide + [Oxidized NADPH---hemoprotein reductase] (R12184, EC 2.5.1.17). Catalysed by cob(I)alamin adenosyltransferase: PC41400_07050.
(2) Adenosyl cobyrinate a,c diamide <=> Adenosyl cobyrinate hexaamide. Adenosyl cobyrinate a,c diamide + 4 L-Glutamine + 4 ATP + 4 H2O <=> Adenosyl cobyrinate hexaamide + 4 L-Glutamate + 4 Orthophosphate + 4 ADP (R05225, EC 6.3.5.10). Catalysed by adenosylcobyric acid synthase: PC41400_07045.
(3) Adenosyl cobyrinate hexaamide <=> Adenosyl cobinamide. ATP + Adenosyl cobyrinate hexaamide + (R)-1-Aminopropan-2-ol <=> ADP + Orthophosphate + Adenosyl cobinamide (R07302, EC 6.3.1.10). Catalysed by adenosylcobinamide-phosphate synthase: cobD (PC41400_07030).
(4) Adenosyl cobinamide <=> Adenosyl cobinamide phosphate. Adenosyl cobinamide + ATP <=> Adenosyl cobinamide phosphate + ADP (R05221, EC 2.7.1.156). Catalysed by adenosylcobinamide kinase / adenosylcobinamide-phosphate guanylyltransferase: PC41400_07025. Alternatively: Adenosyl cobinamide + GTP <=> Adenosyl cobinamide phosphate + GDP (R06558, EC 2.7.1.156). Catalysed by adenosylcobinamide kinase / adenosylcobinamide-phosphate guanylyltransferase: PC41400_07025.
  Alternative to steps 3-4: Adenosyl cobyrinate hexaamide <=> Adenosyl cobinamide phosphate. Adenosyl cobyrinate hexaamide + D-1-Aminopropan-2-ol O-phosphate + ATP <=> Adenosyl cobinamide phosphate + ADP + Orthophosphate (R06529, EC 6.3.1.10). Catalysed by adenosylcobinamide-phosphate synthase: cobD.
(5) Adenosyl cobinamide phosphate <=> Adenosine-GDP-cobinamide. Adenosyl cobinamide phosphate + GTP <=> Adenosine-GDP-cobinamide + Diphosphate (R05222, EC 2.7.7.62). Catalysed by adenosylcobinamide kinase / adenosylcobinamide-phosphate guanylyltransferase: PC41400_07025.
(6) New starting compound: Dimethylbenzimidazole <=> N1-(5-Phospho-alpha-D-ribosyl)-5,6-dimethylbenzimidazole. Nicotinate D-ribonucleotide + Dimethylbenzimidazole <=> Nicotinate + N1-(5-Phospho-alpha-D-ribosyl)-5,6-dimethylbenzimidazole + H+ (R04148, EC 2.4.2.21). Catalysed by nicotinate-nucleotide--dimethylbenzimidazole phosphoribosyltransferase: cobT (PC41400_07020).
(7) N1-(5-Phospho-alpha-D-ribosyl)-5,6-dimethylbenzimidazole <=> alpha-Ribazole. Reaction R04594. No gene is listed for this step.
(8) Adenosine-GDP-cobinamide + alpha-Ribazole <=> Cobamide coenzyme. Cobamide coenzyme + GMP <=> Adenosine-GDP-cobinamide + alpha-Ribazole (R05223, EC 2.7.8.26). Catalysed by adenosylcobinamide-GDP ribazoletransferase: cobS (PC41400_07035).

[Thiamine biosynthesis, prokaryotes, AIR (+ DXP/glycine) => TMP/TPP (module M00895, partly present)]
(1) Sulfur-carrier protein <=> Adenylyl-[sulfur-carrier protein]. Reaction R07459. No gene is listed for this step.
(2) Adenylyl-[sulfur-carrier protein] <=> Thiocarboxy-[sulfur-carrier protein]. [Enzyme]-S-sulfanylcysteine + Adenylyl-[sulfur-carrier protein] + Reduced acceptor <=> AMP + Thiocarboxy-[sulfur-carrier protein] + [Enzyme]-cysteine + Acceptor (R07461, EC 2.8.1.4). Catalysed by tRNA uracil 4-sulfurtransferase: PC41400_23010.
(3) New starting compound: Glycine <=> Iminoglycine. Glycine + Oxygen <=> Iminoglycine + Hydrogen peroxide (R07463, EC 1.4.3.19). Catalysed by glycine oxidase: thiO (PC41400_28390).
(4) 1-Deoxy-D-xylulose 5-phosphate + Iminoglycine + Thiocarboxy-[sulfur-carrier protein] <=> 2-[(2R,5Z)-2-Carboxy-4-methylthiazol-5(2H)-ylidene]ethyl phosphate. 1-Deoxy-D-xylulose 5-phosphate + Iminoglycine + Thiocarboxy-[sulfur-carrier protein] <=> 2-[(2R,5Z)-2-Carboxy-4-methylthiazol-5(2H)-ylidene]ethyl phosphate + Sulfur-carrier protein + 2 H2O (R10247, EC 2.8.1.10). Catalysed by thiazole synthase: PC41400_28380.
(5) 2-[(2R,5Z)-2-Carboxy-4-methylthiazol-5(2H)-ylidene]ethyl phosphate <=> 2-(2-Carboxy-4-methylthiazol-5-yl)ethyl phosphate (R09977, EC 5.3.99.10). Catalysed by thiazole tautomerase (transcriptional regulator TenI): PC41400_28395.
(6) New starting compound: Aminoimidazole ribotide <=> 4-Amino-2-methyl-5-(phosphooxymethyl)pyrimidine. Aminoimidazole ribotide + S-Adenosyl-L-methionine <=> 4-Amino-2-methyl-5-(phosphooxymethyl)pyrimidine + 5'-Deoxyadenosine + L-Methionine + Formate + CO (R03472, EC 4.1.99.17). Catalysed by phosphomethylpyrimidine synthase: PC41400_28365.
(7) 4-Amino-2-methyl-5-(phosphooxymethyl)pyrimidine <=> 4-Amino-5-hydroxymethyl-2-methylpyrimidine diphosphate. ATP + 4-Amino-2-methyl-5-(phosphooxymethyl)pyrimidine <=> ADP + 4-Amino-5-hydroxymethyl-2-methylpyrimidine diphosphate (R04509, EC 2.7.4.7). Catalysed by hydroxymethylpyrimidine/phosphomethylpyrimidine kinase: thiD (PC41400_28375).
(8) 4-Amino-5-hydroxymethyl-2-methylpyrimidine diphosphate + 2-(2-Carboxy-4-methylthiazol-5-yl)ethyl phosphate <=> Thiamin monophosphate. 4-Amino-5-hydroxymethyl-2-methylpyrimidine diphosphate + 2-(2-Carboxy-4-methylthiazol-5-yl)ethyl phosphate <=> Thiamin monophosphate + Diphosphate + CO2 (R10712, EC 2.5.1.3). Catalysed by thiamine-phosphate pyrophosphorylase: PC41400_28370.
(9) Thiamin monophosphate <=> Thiamin diphosphate. ATP + Thiamin monophosphate <=> ADP + Thiamin diphosphate (R00617, EC 2.7.4.16). Catalysed by thiamine-monophosphate kinase: thiL (PC41400_04875).

[Cobalamin biosynthesis, aerobic, uroporphyrinogen III => precorrin 2 => cobyrinate a,c-diamide (module M00925, partly present)]
(1) Uroporphyrinogen III <=> Precorrin 2. Reaction R03194 (cobA), as in step 1 of module M00924.
(2) Precorrin 2 <=> Precorrin 3A. S-Adenosyl-L-methionine + Precorrin 2 <=> S-Adenosyl-L-homocysteine + Precorrin 3A + H+ (R03948, EC 2.1.1.130). Catalysed by precorrin-2/cobalt-factor-2 C20-methyltransferase: cobI.
(3) Precorrin 3A <=> Precorrin 3B. Reaction R05217. No gene is listed for this step.
(4) Precorrin 3B <=> Precorrin 4. Reaction R05180. No gene is listed for this step.
(5) Precorrin 4 <=> Precorrin 5. S-Adenosyl-L-methionine + Precorrin 4 <=> S-Adenosyl-L-homocysteine + Precorrin 5 (R05181, EC 2.1.1.133). Catalysed by precorrin-4/cobalt-precorrin-4 C11-methyltransferase: cobM.
(6) Precorrin 5 <=> Precorrin 6X. Reaction R05219. No gene is listed for this step.
(7) Precorrin 6X <=> Precorrin 6Y. Precorrin 6Y + NADP+ <=> Precorrin 6X + NADPH + H+ (R05150, EC 1.3.1.54). Catalysed by precorrin-6A/cobalt-precorrin-6A reductase: cobK.
(8) Precorrin 6Y <=> Precorrin 8X. 2 S-Adenosyl-L-methionine + Precorrin 6Y <=> 2 S-Adenosyl-L-homocysteine + Precorrin 8X + CO2 (R05149, EC 2.1.1.132). Catalysed by precorrin-6B C5,15-methyltransferase / cobalt-precorrin-6B C5,C15-methyltransferase: PC41400_25710.
(9) Precorrin 8X <=> Hydrogenobyrinate (R05177, EC 5.4.99.61). Catalysed by precorrin-8X/cobalt-precorrin-8 methylmutase: PC41400_25720.
(10) Hydrogenobyrinate <=> Hydrogenobyrinate a,c diamide. Hydrogenobyrinate + 2 L-Glutamine + 2 ATP + 2 H2O <=> Hydrogenobyrinate a,c diamide + 2 Orthophosphate + 2 L-Glutamate + 2 ADP (R05224, EC 6.3.5.9). Catalysed by cobyrinic acid a,c-diamide synthase: PC41400_25690.
(11) Hydrogenobyrinate a,c diamide <=> Cob(II)yrinate a,c diamide. Reaction R05227. No gene is listed for this step.

[Tryptophan biosynthesis, chorismate => tryptophan (module M00023, partly present)]
(1) Chorismate <=> Anthranilate. Chorismate + Ammonia <=> Anthranilate + Pyruvate + H2O (R00985, EC 4.1.3.27). Catalysed by anthranilate synthase component I: trpE (PC41400_11815). Alternatively: Chorismate + L-Glutamine <=> Anthranilate + Pyruvate + L-Glutamate (R00986, EC 4.1.3.27). Catalysed by anthranilate synthase component I: trpE.
(2) Anthranilate <=> N-(5-Phospho-D-ribosyl)anthranilate. N-(5-Phospho-D-ribosyl)anthranilate + Diphosphate <=> Anthranilate + 5-Phospho-alpha-D-ribose 1-diphosphate (R01073, EC 2.4.2.18). Catalysed by anthranilate phosphoribosyltransferase: trpD (PC41400_11820).
(3) N-(5-Phospho-D-ribosyl)anthranilate <=> 1-(2-Carboxyphenylamino)-1-deoxy-D-ribulose 5-phosphate (R03509, EC 5.3.1.24). Catalysed by phosphoribosylanthranilate isomerase: PC41400_11830.
(4) 1-(2-Carboxyphenylamino)-1-deoxy-D-ribulose 5-phosphate <=> Indoleglycerol phosphate. 1-(2-Carboxyphenylamino)-1-deoxy-D-ribulose 5-phosphate <=> Indoleglycerol phosphate + CO2 + H2O (R03508, EC 4.1.1.48). Catalysed by indole-3-glycerol phosphate synthase: PC41400_11825.
(5) Indoleglycerol phosphate <=> L-Tryptophan. L-Serine + Indoleglycerol phosphate <=> L-Tryptophan + D-Glyceraldehyde 3-phosphate + H2O (R02722, EC 4.2.1.20). Catalysed by tryptophan synthase alpha chain: PC41400_11840; tryptophan synthase beta chain: trpB (PC41400_01425), trpB (PC41400_11835).

[De novo pyrimidine biosynthesis, glutamine (+ PRPP) => UMP (module M00051, partly present)]
(1) L-Glutamine <=> Carbamoyl phosphate. 2 ATP + L-Glutamine + HCO3- + H2O <=> 2 ADP + Orthophosphate + L-Glutamate + Carbamoyl phosphate (R00575, EC 6.3.5.5). Catalysed by carbamoyl-phosphate synthase large subunit: PC41400_22665; carbamoyl-phosphate synthase small subunit: PC41400_22670.
(2) Carbamoyl phosphate <=> N-Carbamoyl-L-aspartate. Carbamoyl phosphate + L-Aspartate <=> Orthophosphate + N-Carbamoyl-L-aspartate (R01397, EC 2.1.3.2). Catalysed by aspartate carbamoyltransferase catalytic subunit: PC41400_22680.
(3) N-Carbamoyl-L-aspartate <=> (S)-Dihydroorotate. (S)-Dihydroorotate + H2O <=> N-Carbamoyl-L-aspartate (R01993, EC 3.5.2.3). Catalysed by dihydroorotase: PC41400_10815, PC41400_17015, PC41400_22675.
(4) (S)-Dihydroorotate <=> Orotate. (S)-Dihydroorotate + Quinone <=> Orotate + Hydroquinone (R01868, EC 1.3.5.2). Catalysed by dihydroorotate dehydrogenase: PC41400_10125, PC41400_15635.
(5) Orotate + 5-Phospho-alpha-D-ribose 1-diphosphate <=> Orotidine 5'-phosphate. Orotidine 5'-phosphate + Diphosphate <=> Orotate + 5-Phospho-alpha-D-ribose 1-diphosphate (R01870, EC 2.4.2.10). Catalysed by orotate phosphoribosyltransferase: PC41400_22655.
(6) Orotidine 5'-phosphate <=> UMP. Orotidine 5'-phosphate <=> UMP + CO2 (R00965, EC 4.1.1.23). Catalysed by orotidine-5'-phosphate decarboxylase: PC41400_22660.

[Methylcitrate cycle (module M00982, partly present)]
(1) Oxaloacetate + Propanoyl-CoA <=> 2-Methylcitrate. 2-Methylcitrate + CoA <=> Propanoyl-CoA + Oxaloacetate + H2O (R00931, EC 2.3.3.5). Catalysed by 2-methylcitrate synthase: PC41400_08720.
(2) 2-Methylcitrate <=> 2-Methyl-trans-aconitate. Reaction R11263. No gene is listed for this step.
(3) 2-Methyl-trans-aconitate <=> (Z)-But-2-ene-1,2,3-tricarboxylate. Reaction R11264. No gene is listed for this step.
(4) (Z)-But-2-ene-1,2,3-tricarboxylate <=> (2S,3R)-3-Hydroxybutane-1,2,3-tricarboxylate. (2S,3R)-3-Hydroxybutane-1,2,3-tricarboxylate <=> (Z)-But-2-ene-1,2,3-tricarboxylate + H2O (R04425, EC 4.2.1.99). Catalysed by aconitate hydratase A / 2-methylisocitrate dehydratase: acnA.
(5) (2S,3R)-3-Hydroxybutane-1,2,3-tricarboxylate <=> Succinate. Reaction R00409. No gene is listed for this step.
(6) Succinate <=> Fumarate. Reaction R02164 (PC41400_25390, PC41400_25385, PC41400_25395), as in step 8 of module M00009.
(7) Fumarate <=> (S)-Malate. Reaction R01082 (PC41400_08750, aspA), as in step 9 of module M00009.
(8) (S)-Malate <=> Oxaloacetate. Reaction R00342 (mdh), as in step 10 of module M00009. Alternatively: Reaction R00361 (PC41400_01285), as in step 10 of module M00009.

[Semi-phosphorylative Entner-Doudoroff pathway, gluconate => glycerate-3P (module M00308, partly present)]
(1) D-Gluconic acid <=> 2-Dehydro-3-deoxy-D-gluconate. Reaction R01538. No gene is listed for this step.
(2) 2-Dehydro-3-deoxy-D-gluconate <=> 2-Dehydro-3-deoxy-6-phospho-D-gluconate. ATP + 2-Dehydro-3-deoxy-D-gluconate <=> ADP + 2-Dehydro-3-deoxy-6-phospho-D-gluconate (R01541, EC 2.7.1.45). Catalysed by 2-dehydro-3-deoxygluconokinase: PC41400_05420.
(3) 2-Dehydro-3-deoxy-6-phospho-D-gluconate <=> D-Glyceraldehyde 3-phosphate + Pyruvate (R05605, EC 4.1.2.14). Catalysed by 2-dehydro-3-deoxyphosphogluconate aldolase / (4S)-4-hydroxy-2-oxoglutarate aldolase: PC41400_05425, PC41400_09640; 2-dehydro-3-deoxy-phosphogluconate aldolase: PC41400_10850.
(4) D-Glyceraldehyde 3-phosphate <=> 3-Phospho-D-glyceroyl phosphate. Reaction R01061 (gap), as in step 6 of module M00001. Alternatively: Reaction R01063 (gap), as in step 6 of module M00001.
(5) 3-Phospho-D-glyceroyl phosphate <=> 3-Phospho-D-glycerate. Reaction R01512 (pgk), as in step 7 of module M00001.

[Menaquinone biosynthesis, futalosine pathway (module M00930, partly present)]
(1) Chorismate <=> 3-[(1-Carboxyvinyl)oxy]benzoate. Chorismate <=> 3-[(1-Carboxyvinyl)oxy]benzoate + H2O (R10666, EC 4.2.1.151). Catalysed by chorismate dehydratase: PC41400_11780.
(2) 3-[(1-Carboxyvinyl)oxy]benzoate <=> 6-Amino-6-deoxyfutalosine. S-Adenosyl-L-methionine + 3-[(1-Carboxyvinyl)oxy]benzoate + H2O <=> 6-Amino-6-deoxyfutalosine + L-Methionine + HCO3- (R10667, EC 2.5.1.120). Catalysed by aminodeoxyfutalosine synthase: PC41400_25520.
(3) 6-Amino-6-deoxyfutalosine <=> Futalosine. Reaction R10695. No gene is listed for this step.
(4) Futalosine <=> Dehypoxanthine futalosine. Futalosine + H2O <=> Dehypoxanthine futalosine + Hypoxanthine (R08587, EC 3.2.2.26). Catalysed by futalosine hydrolase: PC41400_26725.
(5) Dehypoxanthine futalosine <=> Cyclic dehypoxanthine futalosine. Dehypoxanthine futalosine + S-Adenosyl-L-methionine <=> Cyclic dehypoxanthine futalosine + 5'-Deoxyadenosine + L-Methionine (R08588, EC 1.21.98.1). Catalysed by cyclic dehypoxanthinyl futalosine synthase: mqnC (PC41400_07165).
(6) Cyclic dehypoxanthine futalosine <=> 1,4-Dihydroxy-6-naphthoate. Cyclic dehypoxanthine futalosine <=> 1,4-Dihydroxy-6-naphthoate + Glycerone (R08589, EC 4.1.99.29). Catalysed by 5,8-dihydroxy-2-naphthoate synthase: PC41400_26730.

[Molybdenum cofactor biosynthesis, GTP => molybdenum cofactor (module M00880, partly present)]
(1) GTP <=> (8S)-3',8-Cyclo-7,8-dihydroguanosine 5'-triphosphate. GTP + S-Adenosyl-L-methionine + Reduced acceptor <=> (8S)-3',8-Cyclo-7,8-dihydroguanosine 5'-triphosphate + 5'-Deoxyadenosine + L-Methionine + Acceptor (R09394, EC 4.1.99.22). Catalysed by GTP 3',8-cyclase: PC41400_26035.
(2) (8S)-3',8-Cyclo-7,8-dihydroguanosine 5'-triphosphate <=> Precursor Z. (8S)-3',8-Cyclo-7,8-dihydroguanosine 5'-triphosphate + H2O <=> Precursor Z + Diphosphate (R11372, EC 4.6.1.17). Catalysed by cyclic pyranopterin monophosphate synthase: moaC (PC41400_04930).
(3) Precursor Z <=> Molybdopterin. Precursor Z + 2 Thiocarboxy-[sulfur-carrier protein] <=> Molybdopterin + 2 Sulfur-carrier protein (R09395, EC 2.8.1.12). Catalysed by MoaE-MoaD fusion protein: PC41400_08380.
(4) Molybdopterin <=> Adenylated molybdopterin. ATP + Molybdopterin <=> Diphosphate + Adenylated molybdopterin (R09726, EC 2.7.7.75). Catalysed by molybdopterin adenylyltransferase: PC41400_04935.
(5) Adenylated molybdopterin <=> Molybdoenzyme molybdenum cofactor. Reaction R09735. No gene is listed for this step.

[Adenine ribonucleotide degradation, AMP => Urate (module M00958, partly present)]
(1) AMP <=> IMP. Reaction R00181. No gene is listed for this step.
(2) IMP <=> Inosine. IMP + H2O <=> Inosine + Orthophosphate (R01126, EC 3.1.3.5). Catalysed by 2',3'-cyclic-nucleotide 2'-phosphodiesterase / 3'-nucleotidase / 5'-nucleotidase: PC41400_00725.
(3) From the substrate of step 1: AMP <=> Adenosine. AMP + H2O <=> Adenosine + Orthophosphate (R00183, EC 3.1.3.5). Catalysed by 2',3'-cyclic-nucleotide 2'-phosphodiesterase / 3'-nucleotidase / 5'-nucleotidase: PC41400_00725.
(4) Adenosine <=> Inosine. Adenosine + H2O <=> Inosine + Ammonia (R01560, EC 3.5.4.4). Catalysed by purine-nucleoside/S-methyl-5'-thioadenosine phosphorylase / adenosine deaminase: PC41400_22755.
(5) Inosine <=> Hypoxanthine. Inosine + Orthophosphate <=> Hypoxanthine + alpha-D-Ribose 1-phosphate (R01863, EC 2.4.2.1). Catalysed by purine-nucleoside phosphorylase: PC41400_11440, PC41400_28670; purine-nucleoside phosphorylase: deoD (PC41400_01580), deoD (PC41400_18800), deoD (PC41400_26505), deoD (PC41400_28610); purine-nucleoside/S-methyl-5'-thioadenosine phosphorylase / adenosine deaminase: PC41400_22755; purine/pyrimidine-nucleoside phosphorylase: PC41400_05635.
(6) Hypoxanthine <=> Xanthine. Reaction R01768 or R01769. No gene is listed for this step.
(7) Xanthine <=> Urate. Reaction R02103 or R02107. No gene is listed for this step.

[Phenylalanine biosynthesis, chorismate => phenylpyruvate => phenylalanine (module M00024, partly present)]
(1) Chorismate <=> Prephenate (R01715, EC 5.4.99.5). Catalysed by chorismate mutase: aroH (PC41400_11810); chorismate mutase: PC41400_24340; 3-deoxy-7-phosphoheptulonate synthase / chorismate mutase: PC41400_15555.
(2) Prephenate <=> Phenylpyruvate. Prephenate <=> Phenylpyruvate + H2O + CO2 (R01373, EC 4.2.1.51). Catalysed by prephenate dehydratase: PC41400_24320.
(3) Phenylpyruvate <=> L-Phenylalanine. L-Phenylalanine + 2-Oxoglutarate <=> Phenylpyruvate + L-Glutamate (R00694, EC 2.6.1.1, 2.6.1.9). Catalysed by histidinol-phosphate aminotransferase: hisC, PC41400_11845; aspartate aminotransferase: PC41400_08655.

[Tyrosine biosynthesis, chorismate => HPP => tyrosine (module M00025, partly present)]
(1) Chorismate <=> Prephenate. Reaction R01715 (aroH, PC41400_24340, PC41400_15555), as in step 1 of module M00024.
(2) Prephenate <=> 3-(4-Hydroxyphenyl)pyruvate. Prephenate + NAD+ <=> 3-(4-Hydroxyphenyl)pyruvate + CO2 + NADH + H+ (R01728, EC 1.3.1.12). Catalysed by prephenate dehydrogenase: PC41400_11850.
(3) 3-(4-Hydroxyphenyl)pyruvate <=> L-Tyrosine. L-Tyrosine + 2-Oxoglutarate <=> 3-(4-Hydroxyphenyl)pyruvate + L-Glutamate (R00734, EC 2.6.1.1, 2.6.1.9). Catalysed by histidinol-phosphate aminotransferase: hisC, PC41400_11845; aspartate aminotransferase: PC41400_08655.

[GABA (gamma-Aminobutyrate) shunt (module M00027, partly present)]
(1) L-Glutamate <=> 4-Aminobutanoate. Reaction R00261. No gene is listed for this step.
(2) 4-Aminobutanoate <=> Succinate semialdehyde. 4-Aminobutanoate + 2-Oxoglutarate <=> Succinate semialdehyde + L-Glutamate (R01648, EC 2.6.1.19). Catalysed by 4-aminobutyrate aminotransferase / (S)-3-amino-2-methylpropionate transaminase / 5-aminovalerate transaminase: PC41400_16235.
(3) Succinate semialdehyde <=> Succinate. Succinate semialdehyde + NAD+ + H2O <=> Succinate + NADH + H+ (R00713, EC 1.2.1.16). Catalysed by succinate-semialdehyde dehydrogenase / glutarate-semialdehyde dehydrogenase: gabD (PC41400_13405). Alternatively: Succinate semialdehyde + NADP+ + H2O <=> Succinate + NADPH + H+ (R00714, EC 1.2.1.16, 1.2.1.79). Catalysed by succinate-semialdehyde dehydrogenase / glutarate-semialdehyde dehydrogenase: gabD.

[Coenzyme M biosynthesis (module M00358, partly present)]
(1) Phosphoenolpyruvate <=> (2R)-O-Phospho-3-sulfolactate. (2R)-O-Phospho-3-sulfolactate <=> Sulfite + Phosphoenolpyruvate (R07476, EC 4.4.1.19). Catalysed by phosphosulfolactate synthase: PC41400_11100.
(2) (2R)-O-Phospho-3-sulfolactate <=> (2R)-3-Sulfolactate. (2R)-O-Phospho-3-sulfolactate + H2O <=> (2R)-3-Sulfolactate + Orthophosphate (R05789, EC 3.1.3.71). Catalysed by 2-phosphosulfolactate phosphatase: PC41400_11095.
(3) (2R)-3-Sulfolactate <=> 3-Sulfopyruvate. (2R)-3-Sulfolactate + NAD+ <=> 3-Sulfopyruvate + NADH + H+ (R07136, EC 1.1.1.37). Catalysed by malate dehydrogenase: mdh.
(4) 3-Sulfopyruvate <=> Sulfoacetaldehyde. Reaction R05774. No gene is listed for this step.
(5) Sulfoacetaldehyde <=> Coenzyme M. Reaction R09153. No gene is listed for this step.

[C1-unit interconversion, prokaryotes (module M00140, partly present)]
(1) Tetrahydrofolate <=> 5,10-Methylenetetrahydrofolate. 5,10-Methylenetetrahydrofolate + Glycine + H2O <=> Tetrahydrofolate + L-Serine (R00945, EC 2.1.2.1). Catalysed by glycine hydroxymethyltransferase: PC41400_02380, PC41400_10430.
(2) 5,10-Methylenetetrahydrofolate <=> 5,10-Methenyltetrahydrofolate. 5,10-Methylenetetrahydrofolate + NADP+ <=> 5,10-Methenyltetrahydrofolate + NADPH (R01220, EC 1.5.1.5). Catalysed by methylenetetrahydrofolate dehydrogenase (NADP+) / methenyltetrahydrofolate cyclohydrolase: PC41400_11180, PC41400_19780.
(3) 5,10-Methenyltetrahydrofolate <=> 10-Formyltetrahydrofolate. 5,10-Methenyltetrahydrofolate + H2O <=> 10-Formyltetrahydrofolate + H+ (R01655, EC 3.5.4.9). Catalysed by methylenetetrahydrofolate dehydrogenase (NADP+) / methenyltetrahydrofolate cyclohydrolase: PC41400_11180, PC41400_19780; methenyltetrahydrofolate cyclohydrolase: PC41400_19775.
(4) 10-Formyltetrahydrofolate <=> Tetrahydrofolate. Reaction R00943. No gene is listed for this step.

[Assimilatory sulfate reduction, sulfate => H2S (module M00176, partly present)]
(1) Sulfate <=> Adenylyl sulfate. ATP + Sulfate <=> Diphosphate + Adenylyl sulfate (R00529, EC 2.7.7.4). Catalysed by sulfate adenylyltransferase: sat (PC41400_28980).
(2) Adenylyl sulfate <=> 3'-Phosphoadenylyl sulfate. ATP + Adenylyl sulfate <=> ADP + 3'-Phosphoadenylyl sulfate (R00509, EC 2.7.1.25). Catalysed by adenylylsulfate kinase: cysC (PC41400_13950), cysC (PC41400_17600).
(3) 3'-Phosphoadenylyl sulfate <=> Sulfite. Thioredoxin + 3'-Phosphoadenylyl sulfate <=> Thioredoxin disulfide + Sulfite + Adenosine 3',5'-bisphosphate (R02021, EC 1.8.4.8). Catalysed by phosphoadenosine phosphosulfate reductase: PC41400_28985.
(4) Sulfite <=> Hydrogen sulfide. Reaction R00858 or R00859. No gene is listed for this step.

[Isoleucine biosynthesis, pyruvate => 2-oxobutanoate (module M00535, partly present)]
(1) Pyruvate <=> (R)-2-Methylmalate. Reaction R07399. No gene is listed for this step.
(2) (R)-2-Methylmalate <=> 2-Methylmaleate. (R)-2-Methylmalate <=> 2-Methylmaleate + H2O (R03896, EC 4.2.1.35). Catalysed by 3-isopropylmalate/(R)-2-methylmalate dehydratase large subunit: leuC; 3-isopropylmalate/(R)-2-methylmalate dehydratase small subunit: leuD.
(3) 2-Methylmaleate <=> D-erythro-3-Methylmalate. 2-Methylmaleate + H2O <=> D-erythro-3-Methylmalate (R03898, EC 4.2.1.35). Catalysed by 3-isopropylmalate/(R)-2-methylmalate dehydratase large subunit: leuC; 3-isopropylmalate/(R)-2-methylmalate dehydratase small subunit: leuD.
(4) D-erythro-3-Methylmalate <=> 2-Oxobutanoate. 2-Oxobutanoate + CO2 + NADH + H+ <=> D-erythro-3-Methylmalate + NAD+ (R00994, EC 1.1.1.85). Catalysed by 3-isopropylmalate dehydrogenase: leuB.

[Glycine cleavage system (module M00621, partly present)]
(1) Glycine + Lipoylprotein <=> [Protein]-S8-aminomethyldihydrolipoyllysine + CO2 (R03425, EC 1.4.4.2). Catalysed by glycine cleavage system P protein (glycine dehydrogenase) subunit 1: PC41400_05275; glycine cleavage system P protein (glycine dehydrogenase) subunit 2: PC41400_05280.
(2) [Protein]-S8-aminomethyldihydrolipoyllysine + Tetrahydrofolate <=> Dihydrolipoylprotein + 5,10-Methylenetetrahydrofolate + Ammonia. Reaction R04125. No gene is listed for this step.
(3) Dihydrolipoylprotein <=> Lipoylprotein. Dihydrolipoylprotein + NAD+ <=> Lipoylprotein + NADH + H+ (R03815, EC 1.8.1.4). Catalysed by dihydrolipoyl dehydrogenase: lpdA.
(4) From the substrate of step 2: Glycine + Tetrahydrofolate <=> Ammonia + 5,10-Methylenetetrahydrofolate. Glycine + Tetrahydrofolate + NAD+ <=> 5,10-Methylenetetrahydrofolate + Ammonia + CO2 + NADH + H+ (R01221, EC 1.4.1.27). Catalysed by glycine cleavage system P protein (glycine dehydrogenase) subunit 1: PC41400_05275; glycine cleavage system P protein (glycine dehydrogenase) subunit 2: PC41400_05280; dihydrolipoyl dehydrogenase: lpdA; glycine cleavage system H protein: gcvH (PC41400_05885), gcvH (PC41400_26400).

[Assimilatory nitrate reduction, nitrate => ammonia (module M00531, partly present)]
(1) Nitrate <=> Nitrite. Reaction R00791 or R00794 or R00796 or R00798. No gene is listed for this step.
(2) Nitrite <=> Ammonia. Ammonia + 2 H2O + 6 Oxidized ferredoxin <=> Nitrite + 6 Reduced ferredoxin + 6 H+ (R00790, EC 1.7.7.1). Catalysed by ferredoxin-nitrite reductase: PC41400_02845. Alternatively: Ammonia + 3 NAD+ + 2 H2O <=> Nitrite + 3 NADH + 3 H+ (R00787, EC 1.7.1.4). Catalysed by nitrite reductase [NAD(P)H] small subunit: nirD (PC41400_23250); nitrite reductase [NAD(P)H] large subunit: PC41400_23255. Alternatively: Ammonia + 3 NADP+ + 2 H2O <=> Nitrite + 3 NADPH + 3 H+ (R00789, EC 1.7.1.4). Catalysed by nitrite reductase [NAD(P)H] small subunit: nirD; nitrite reductase [NAD(P)H] large subunit: PC41400_23255.

[Glycogen biosynthesis, glucose-1P => glycogen/starch (module M00854, partly present)]
(1) D-Glucose 1-phosphate <=> UDP-glucose. Reaction R00289 (galU), as in step 3 of module M00549.
(2) UDP-glucose <=> Amylose. Reaction R00292. No gene is listed for this step.
(3) From the substrate of step 1: D-Glucose 1-phosphate <=> ADP-glucose. ATP + D-Glucose 1-phosphate <=> Diphosphate + ADP-glucose (R00948, EC 2.7.7.27). Catalysed by glucose-1-phosphate adenylyltransferase: PC41400_12120, PC41400_12300, glgD (PC41400_12305).
(4) ADP-glucose <=> Amylose. Reaction R02421. No gene is listed for this step.
(5) Amylose <=> Starch (R02110, EC 2.4.1.18). Catalysed by 1,4-alpha-glucan branching enzyme: PC41400_12295; 1,4-alpha-glucan branching enzyme: PC41400_05895.

[Betaine degradation, bacteria, betaine => pyruvate (module M00975, partly present)]
(1) Betaine <=> N,N-Dimethylglycine. Reaction R13016. No gene is listed for this step.
(2) N,N-Dimethylglycine <=> Sarcosine. Reaction R01564 or R01565 or R13028. No gene is listed for this step.
(3) Sarcosine <=> Glycine. Sarcosine + H2O + Oxygen <=> Glycine + Formaldehyde + Hydrogen peroxide (R00610, EC 1.5.3.1). Catalysed by sarcosine oxidase: PC41400_09300, PC41400_26380.
(4) Glycine <=> L-Serine. Reaction R00945 (PC41400_02380, PC41400_10430), as in step 1 of module M00140.
(5) L-Serine <=> Pyruvate. L-Serine <=> Pyruvate + Ammonia (R00220, EC 4.3.1.17, 4.3.1.19). Catalysed by L-serine dehydratase: sdaAA (PC41400_23865), sdaAB (PC41400_23870); threonine dehydratase: PC41400_00215.

[Guanine ribonucleotide degradation, GMP => Urate (module M00959, partly present)]
(1) GMP <=> Guanosine. GMP + H2O <=> Guanosine + Orthophosphate (R01227, EC 3.1.3.5). Catalysed by 2',3'-cyclic-nucleotide 2'-phosphodiesterase / 3'-nucleotidase / 5'-nucleotidase: PC41400_00725.
(2) Guanosine <=> Guanine. Guanosine + Orthophosphate <=> Guanine + alpha-D-Ribose 1-phosphate (R02147, EC 2.4.2.1). Catalysed by purine-nucleoside phosphorylase: PC41400_11440, PC41400_28670; purine-nucleoside phosphorylase: deoD; purine-nucleoside/S-methyl-5'-thioadenosine phosphorylase / adenosine deaminase: PC41400_22755; purine/pyrimidine-nucleoside phosphorylase: PC41400_05635.
(3) Guanine <=> Xanthine. Guanine + H2O <=> Xanthine + Ammonia (R01676, EC 3.5.4.3). Catalysed by guanine deaminase: PC41400_00825.
(4) Xanthine <=> Urate. Reaction R02103 or R02107. No gene is listed for this step.

[Thiamine salvage pathway, HMP/HET => TMP (module M00899, partly present)]
(1) 5-(2-Hydroxyethyl)-4-methylthiazole <=> 4-Methyl-5-(2-phosphooxyethyl)thiazole. Reaction R04448. No gene is listed for this step.
(2) New starting compound: 4-Amino-5-hydroxymethyl-2-methylpyrimidine <=> 4-Amino-2-methyl-5-(phosphooxymethyl)pyrimidine. ATP + 4-Amino-5-hydroxymethyl-2-methylpyrimidine <=> ADP + 4-Amino-2-methyl-5-(phosphooxymethyl)pyrimidine (R03471, EC 2.7.1.49). Catalysed by hydroxymethylpyrimidine/phosphomethylpyrimidine kinase: thiD.
(3) 4-Amino-2-methyl-5-(phosphooxymethyl)pyrimidine <=> 4-Amino-5-hydroxymethyl-2-methylpyrimidine diphosphate. Reaction R04509 (thiD), as in step 7 of module M00895.
